# Cardiolipin Biosynthesis CL(22:6(4Z,7Z,10Z,13Z,16Z,19Z)/16:0/18:1(9Z)/18:4(6Z,9Z,12Z,15Z)) (SMP0234247)

Organism: Homo sapiens
Category: Metabolite Pathway / Metabolic

## Description
Cardiolipin (CL) is an important component of the inner mitochondrial membrane where it constitutes about 20% of the total lipid composition. It is essential for the optimal function of numerous enzymes that are involved in mitochondrial energy metabolism (Wikipedia). Cardiolipin biosynthesis occurs mainly in the mitochondria, but there also exists an alternative synthesis route for CDP-diacylglycerol that takes place in the endoplasmic reticulum. This second route may supplement this pathway. All membrane-localized enzymes are coloured dark green in the image. First, dihydroxyacetone phosphate (or glycerone phosphate) from glycolysis is used by the cytosolic enzyme glycerol-3-phosphate dehydrogenase [NAD(+)] to synthesize sn-glycerol 3-phosphate. Second, the mitochondrial outer membrane enzyme glycerol-3-phosphate acyltransferase esterifies an acyl-group to the sn-1 position of sn-glycerol 3-phosphate to form 1-acyl-sn-glycerol 3-phosphate (lysophosphatidic acid or LPA). Third, the enzyme 1-acyl-sn-glycerol-3-phosphate acyltransferase converts LPA into phosphatidic acid (PA or 1,2-diacyl-sn-glycerol 3-phosphate) by esterifying an acyl-group to the sn-2 position of the glycerol backbone. PA is then transferred to the inner mitochondrial membrane to continue cardiolipin synthesis. Fourth, magnesium-dependent phosphatidate cytidylyltransferase catalyzes the conversion of PA into CDP-diacylglycerol. Fifth, CDP-diacylglycerol--glycerol-3-phosphate 3-phosphatidyltransferase synthesizes phosphatidylglycerophosphate (PGP). Sixth, phosphatidylglycerophosphatase and protein-tyrosine phosphatase dephosphorylates PGP to form phosphatidylglycerol (PG). Last, cardiolipin synthase catalyzes the synthesis of cardiolipin by transferring a phosphatidyl group from a second CDP-diacylglycerol to PG. It requires a divalent metal cation cofactor.

## Proteins
Glycerol-3-phosphate dehydrogenase [NAD(+)], cytoplasmic (GPD1, P21695); 1-Acyl-sn-glycerol-3-phosphate acyltransferase epsilon (AGPAT5, Q9NUQ2); Phosphatidate cytidylyltransferase 2 (CDS2, O95674); CDP-diacylglycerol--glycerol-3-phosphate 3-phosphatidyltransferase, mitochondrial (PGS1, Q32NB8); Phosphatidylglycerophosphatase and protein-tyrosine phosphatase 1 (PTPMT1, Q8WUK0); Cardiolipin synthase (CRLS1, Q9UJA2); Glycerol-3-phosphate acyltransferase

## Genes in the diagram
GPAM

## Metabolites
CDP-DG(22:6(4Z,7Z,10Z,13Z,16Z,19Z)/16:0); Coenzyme A; Cytidine monophosphate; Cytidine triphosphate; Dihydroxyacetone phosphate; Docosahexaenoyl-CoA; Glycerol 3-phosphate; Hydrogen Ion; LysoPA(22:6(4Z,7Z,10Z,13Z,16Z,19Z)/0:0); NAD; NADH; PA(22:6(4Z,7Z,10Z,13Z,16Z,19Z)/16:0); PG(16:0/16:0); PGP(22:6(4Z,7Z,10Z,13Z,16Z,19Z)/16:0); Phosphate; Pyrophosphate; Water

## Reactions among these elements
1. Cytidine triphosphate + PA(22:6(4Z,7Z,10Z,13Z,16Z,19Z)/16:0) => Pyrophosphate + CDP-DG(22:6(4Z,7Z,10Z,13Z,16Z,19Z)/16:0); enzyme: Phosphatidate cytidylyltransferase 2 (CDS2)
2. Dihydroxyacetone phosphate + NADH => Glycerol 3-phosphate + NAD; enzyme: Glycerol-3-phosphate dehydrogenase [NAD(+)], cytoplasmic (GPD1)
3. CDP-DG(22:6(4Z,7Z,10Z,13Z,16Z,19Z)/16:0) + Glycerol 3-phosphate => PGP(22:6(4Z,7Z,10Z,13Z,16Z,19Z)/16:0) + Cytidine monophosphate; enzyme: CDP-diacylglycerol--glycerol-3-phosphate 3-phosphatidyltransferase, mitochondrial (PGS1)
4. Docosahexaenoyl-CoA + Glycerol 3-phosphate => Coenzyme A + LysoPA(22:6(4Z,7Z,10Z,13Z,16Z,19Z)/0:0); enzyme: Glycerol-3-phosphate acyltransferase (GPAM)

## References
PMID 16678169, PMID 21173190, PMID 22409430, PMID 18238778, PMID 16460752, PMID 24549054, PMID 7772607, PMID 14702039, PMID 17974005